1911679.3 (emmamglass/ProbioticsAndWomensHealth): Pentose and glucuronate interconversions
Organism: Veillonella infantium
4 reactions and 4 genes.
The model file names no subsystems; reactions are grouped by the subsystem or pathway that their identifiers have in BiGG, VMH, KEGG or MetaCyc, so a group may be only a fragment of its pathway.
The model names genes by KEGG entries, such as vdn:NCTC11831_01290. These are probably homologs, not this organism's own genes.

1. GALU, EC 2.7.7.9
   UTP + Glucose-1-phosphate <=> PPi + UDP-glucose  (cytosol)
   Genes: vdn:NCTC11831_01290

2. CTP:D-ribitol-5-phosphate cytidylyltransferase, EC 2.7.7.40
   Ribitol 5-phosphate + CTP <=> CDP-ribitol + PPi  (cytosol)
   Genes: vdn:NCTC11831_01262

3. D-Altronate:NAD+ 3-oxidoreductase, EC 1.1.1.58
   D-Altronate + NAD <=> D-Tagaturonate + NADH + H+  (cytosol)
   Genes: sbu:SpiBuddy_3010

4. 2,5-dioxopentanoate:NADP+ 5-oxidoreductase, EC 1.2.1.26, 1.2.1.3
   2,5-Dioxopentanoate + H2O + NADP <=> NADPH + 2-Oxoglutarate + 2 H+  (cytosol)
   Genes: vdn:NCTC11831_01493

Genes: vdn:NCTC11831_01290, vdn:NCTC11831_01262, sbu:SpiBuddy_3010, vdn:NCTC11831_01493